Path2Models BMID000000140320: Phenylalanine metabolism
Organism: Listeria monocytogenes serotype 1/2a (strain 08-5578)
8 reactions and 9 genes.
The model assigns no subsystems; reactions are grouped by the KEGG pathway of their KEGG reaction, so a group may be only a fragment of its pathway. Arrows are two-way because the pipeline did not curate directions.

1. L-Phenylalanine:2-oxoglutarate aminotransferase (MNXR32168_i), EC 2.6.1.1, 2.6.1.24, 2.6.1.42, 2.6.1.5, 2.6.1.57, 2.6.1.58, 2.6.1.60, 2.6.1.7, 2.6.1.9
   2-oxoglutarate + L-phenylalanine <=> keto-phenylpyruvate + L-glutamate  (intracellular)
   Genes: LM5578_2126 or LM5578_2098 or MetaCyc_GJ8G_2128_MONOMER or MetaCyc_GJ8G_2491_MONOMER

2. D-Phenylalanine:2-oxoglutarate aminotransferase (MNXR14849_i), EC 2.6.1.21
   2-oxoglutarate + D-phenylalanine zwitterion <=> keto-phenylpyruvate + D-glutamate  (intracellular)
   Genes: LM5578_1766

3. L-phenylalanine:NAD+ oxidoreductase (deaminating) (MNXR7121_i), EC 1.4.1.20, 1.4.1.9
   H2O + NAD(+) + L-phenylalanine <=> H(+) + NADH(2-) + NH4(+) + keto-phenylpyruvate  (intracellular)
   Genes: LM5578_2098 or LM5578_2126

4. acetaldehyde:NAD+ oxidoreductase (CoA-acetylating) (MNXR353_i), EC 1.2.1.10
   H(+) + NADH(2-) + acetyl-CoA(4-) <=> CoA + acetaldehyde + NAD(+)  (intracellular)
   Genes: LM5578_1781 or MetaCyc_GJ8G_1784_MONOMER

5. Phenylethylalcohol:NAD+ oxidoreductase (MNXR15084_i), EC 1.1.1.1, 1.1.1.90
   H(+) + NADH(2-) + phenylacetaldehyde <=> 2-phenylethanol + NAD(+)  (intracellular)
   Genes: MetaCyc_GJ8G_1784_MONOMER

6. 2-phenylacetamide amidohydrolase (MNXR706_i), EC 3.5.1.4
   H(+) + H2O + 2-phenylacetamide <=> H(+) + NH4(+) + phenylacetate  (intracellular)
   Genes: LM5578_0257 or LM5578_0928

7. L-Phenylalanine:oxygen oxidoreductase (deaminating) (MNXR10200_i), EC 1.4.3.2
   H2O + dioxygen + L-phenylalanine <=> NH4(+) + keto-phenylpyruvate + hydrogen peroxide  (intracellular)
   Genes: LM5578_2098 or LM5578_2126

8. L-phenylalanine:pyruvate aminotransferase (MNXR8072_i), EC 2.6.1.58
   pyruvate + L-phenylalanine <=> keto-phenylpyruvate + L-alanine zwitterion  (intracellular)
   Genes: LM5578_2098 or LM5578_2126